Bacteroides sp. 20_3 (cgj-tang/MAMBO_MCMC_run): Lipopolysaccharide biosynthesis
Organism: Bacteroides sp.
4 reactions and 6 genes.
The model file names no subsystems; reactions are grouped by the subsystem or pathway that their identifiers have in BiGG, VMH, KEGG or MetaCyc, so a group may be only a fragment of its pathway.

reaction | equation | compartment | EC | gene rule | PMID
3-deoxy-D-manno-octulosonic acid transferase | CMP-3-deoxy-D-manno-octulosonate + KDO-lipid IV(A) <=> CMP + H+ + KDO(2)-lipid IV(A) | cytosol | 2.4.99.13 | 0000000.0.peg.4399 [g173] | -
3-deoxy-D-manno-octulosonic-acid 8-phosphate synthease, reversible | D-Arabinose 5-phosphate + H2O + Phosphoenolpyruvate <=> 3-Deoxy-D-manno-octulosonate 8-phosphate + phosphate | cytosol | 2.5.1.55 | 0000000.0.peg.1212 [g434] | -
sedoheptulose 7-phosphate isomerase (reversible) | Sedoheptulose 7-phosphate <=> D-Glycero-D-manno-heptose 7-phosphate | cytosol | 5.3.1.- | 0000000.0.peg.1243 [g627] | -
dTDP-4-dehydrorhamnose reductase, reversible | dTDP-4-dehydro-6-deoxy-L-mannose(2-) + H+ + NADPH <=> dTDP-L-rhamnose + NADP+ | cytosol | 1.1.1.133 | 0000000.0.peg.3225 [g660] or 0000000.0.peg.3317 [g661] or 0000000.0.peg.3680 [g662] | -